Genome-scale metabolic model for hepatocytes, iHepatocytes2322 (SysBioChalmers/EnzymeConstrained_humanModels): Transport, Golgi apparatus
Organism: Homo sapiens
97 reactions and 24 genes.

reaction | equation | compartment | EC | gene rule | PMID
HMR_0652 | CDP-ethanolamine_C11H20N4O11P2 [cytosol] <-> CDP-ethanolamine_C11H20N4O11P2 [Golgi apparatus] | several | - | - | -
HMR_0731 | ceramide pool_C19H36NO3R [cytosol] -> ceramide pool_C19H36NO3R [Golgi apparatus] | several | - | - | -
HMR_0732 | CoA_C21H36N7O16P3S [cytosol] <-> CoA_C21H36N7O16P3S [Golgi apparatus] | several | - | - | -
HMR_0734 | PC-LD pool_C10H19NO8PR2 [cytosol] <-> PC-LD pool_C10H19NO8PR2 [Golgi apparatus] | several | - | - | -
HMR_4892 | H2O_H2O [cytosol] <-> H2O_H2O [Golgi apparatus] | several | - | - | -
HMR_4902 | O2_O2 [cytosol] <-> O2_O2 [Golgi apparatus] | several | - | - | -
HMR 4955 | disialyl-T antigen_C36H56N3O26X [Golgi apparatus] -> disialyl-T antigen_C36H56N3O26X [cytosol] | several | - | - | -
HMR_6577 | PI pool_C11H17O13PR2 [cytosol] <-> PI pool_C11H17O13PR2 [Golgi apparatus] | several | - | - | -
HMR_6578 | ATP_C10H16N5O13P3 [cytosol] <-> ATP_C10H16N5O13P3 [Golgi apparatus] | several | - | (ARCN1) or (COPE) or (COPA) or (COPB1) or (COPG1) or (COPB2) | -
HMR_7201 | Xyl-L-Ser-[protein]_C9H14N2O7R2 [endoplasmic reticulum] -> Xyl-L-Ser-[protein]_C9H14N2O7R2 [Golgi apparatus] | several | - | - | -
HMR 7431 | [protein]-L-serine_C3H5NO2 [cytosol] <-> [protein]-L-serine_C3H5NO2 [Golgi apparatus] | several | - | - | -
HMR_7435 | UDP-N-acetylglucosamine_C17H27N3O17P2 [cytosol] -> UDP-N-acetylglucosamine_C17H27N3O17P2 [Golgi apparatus] | several | - | - | -
HMR_7434 | UDP-N-acetylglucosamine_C17H27N3O17P2 [cytosol] + UMP_C9H13N2O9P [Golgi apparatus] <-> UDP-N-acetylglucosamine_C17H27N3O17P2 [Golgi apparatus] + UMP_C9H13N2O9P [cytosol] | several | - | SLC35D2 | -
HMR_0917 | UMP_C9H13N2O9P [cytosol] -> UMP_C9H13N2O9P [Golgi apparatus] | several | - | - | -
HMR_0918 | UDP-galactose_C15H24N2O17P2 [cytosol] + UMP_C9H13N2O9P [Golgi apparatus] <-> UDP-galactose_C15H24N2O17P2 [Golgi apparatus] + UMP_C9H13N2O9P [cytosol] | several | - | (SLC35D2) or (SLC35B4) | -
HMR_4125 | UDP-xylose_C14H22N2O16P2 [cytosol] + UMP_C9H13N2O9P [Golgi apparatus] <-> UDP-xylose_C14H22N2O16P2 [Golgi apparatus] + UMP_C9H13N2O9P [cytosol] | several | - | SLC35B4 | -
HMR_7204 | UDP-glucuronate_C15H22N2O18P2 [cytosol] + UMP_C9H13N2O9P [Golgi apparatus] <-> UDP-glucuronate_C15H22N2O18P2 [Golgi apparatus] + UMP_C9H13N2O9P [cytosol] | several | - | - | -
HMR_7433 | UDP-N-acetyl-D-galactosamine_C17H27N3O17P2 [cytosol] + UMP_C9H13N2O9P [Golgi apparatus] <-> UDP-N-acetyl-D-galactosamine_C17H27N3O17P2 [Golgi apparatus] + UMP_C9H13N2O9P [cytosol] | several | - | SLC35A2 | -
HMR_8857 | UDP-glucose_C15H24N2O17P2 [cytosol] + UMP_C9H13N2O9P [Golgi apparatus] <-> UDP-glucose_C15H24N2O17P2 [Golgi apparatus] + UMP_C9H13N2O9P [cytosol] | several | - | (SLC35D2) or (SLC35B4) | -
HMR 7437 | sialyl-Tn antigen_C19H30N2O13X [Golgi apparatus] -> sialyl-Tn antigen_C19H30N2O13X [cytosol] | several | - | - | -
HMR_7675 | glucose_C6H12O6 [cytosol] <-> glucose_C6H12O6 [Golgi apparatus] | several | - | SLC2A1 | -
HMR_7694 | H+_H [cytosol] + K+_K [Golgi apparatus] <-> H+_H [Golgi apparatus] + K+_K [cytosol] | several | - | SLC9A7 | -
HMR_7695 | H+_H [cytosol] + Na+_Na [Golgi apparatus] <-> H+_H [Golgi apparatus] + Na+_Na [cytosol] | several | - | SLC9A7 | -
HMR_7743 | GDP_C10H15N5O11P2 [cytosol] + H+_H [cytosol] <-> GDP_C10H15N5O11P2 [Golgi apparatus] + H+_H [Golgi apparatus] | several | - | (KPNA6) or (XPO6) | -
HMR_7793 | H+_H [cytosol] <-> H+_H [Golgi apparatus] | several | - | - | -
HMR_7740 | PAPS_C10H15N5O13P2S [cytosol] <-> PAPS_C10H15N5O13P2S [Golgi apparatus] | several | - | SLC35B2 | -
HMR_7759 | citrulline_C6H13N3O3 [cytosol] <-> citrulline_C6H13N3O3 [Golgi apparatus] | several | - | SFXN3 | -
HMR_7761 | dopamine_C8H11NO2 [cytosol] <-> dopamine_C8H11NO2 [Golgi apparatus] | several | - | SLC29A4 | -
HMR 8084 | cGMP_C10H12N5O7P [cytosol] <-> cGMP_C10H12N5O7P [Golgi apparatus] | several | - | - | -
HMR 8086 | cAMP_C10H12N5O6P [cytosol] <-> cAMP_C10H12N5O6P [Golgi apparatus] | several | - | - | -
HMR_8145 | LacCer pool_C31H56NO13R [cytosol] <-> LacCer pool_C31H56NO13R [Golgi apparatus] | several | - | - | -
HMR_8146 | glucosylceramide pool_C25H46NO8R [cytosol] <-> glucosylceramide pool_C25H46NO8R [Golgi apparatus] | several | - | CERT1 | -
HMR_8153 | gal-glcnac-gal-globoside_C65H112N3O38R [cytosol] <-> gal-glcnac-gal-globoside_C65H112N3O38R [Golgi apparatus] | several | - | - | -
HMR_8157 | sialyl(1,3)-sialyl(2,6)-galactosylgloboside_C73H121N4O44R [cytosol] <-> sialyl(1,3)-sialyl(2,6)-galactosylgloboside_C73H121N4O44R [Golgi apparatus] | several | - | - | -
HMR_8160 | sialyl(2,3)-sialyl(2,6)-galactosylgloboside_C73H123N4O44R [cytosol] <-> sialyl(2,3)-sialyl(2,6)-galactosylgloboside_C73H123N4O44R [Golgi apparatus] | several | - | - | -
HMR_8163 | disialylgalactosylgloboside_C73H123N4O44R [cytosol] <-> disialylgalactosylgloboside_C73H123N4O44R [Golgi apparatus] | several | - | - | -
HMR_8193 | N-acetylgalactosamine_C8H15NO6 [cytosol] <-> N-acetylgalactosamine_C8H15NO6 [Golgi apparatus] | several | - | - | -
HMR_8195 | beta-GalNAc-globoside_C53H92N3O28R [cytosol] <-> beta-GalNAc-globoside_C53H92N3O28R [Golgi apparatus] | several | - | - | -
HMR_8199 | alpha-GalNAc-globoside_C53H92N3O28R [cytosol] <-> alpha-GalNAc-globoside_C53H92N3O28R [Golgi apparatus] | several | - | - | -
HMR_8205 | D-galactosyl-N-acylsphingosine_C25H46NO8R [cytosol] <-> D-galactosyl-N-acylsphingosine_C25H46NO8R [Golgi apparatus] | several | - | - | -
HMR_8207 | sulfatide galactocerebroside_C25H46NO11SR [cytosol] <-> sulfatide galactocerebroside_C25H46NO11SR [Golgi apparatus] | several | - | - | -
HMR_8213 | digalactosylceramidesulfate_C31H56NO16SR [cytosol] <-> digalactosylceramidesulfate_C31H56NO16SR [Golgi apparatus] | several | - | - | -
HMR_8215 | digalactosylceramide_C31H56NO13R [cytosol] <-> digalactosylceramide_C31H56NO13R [Golgi apparatus] | several | - | - | -
HMR_8222 | fucosyl-galactosylgloboside_C57H99N2O32R [cytosol] <-> fucosyl-galactosylgloboside_C57H99N2O32R [Golgi apparatus] | several | - | - | -
HMR_8230 | 9-O-acetylated-GD3_C55H92N3O30R [cytosol] <-> 9-O-acetylated-GD3_C55H92N3O30R [Golgi apparatus] | several | - | - | -
HMR_8232 | 9-O-acetylated-GT3_C66H109N4O38R [cytosol] <-> 9-O-acetylated-GT3_C66H109N4O38R [Golgi apparatus] | several | - | - | -
HMR_8241 | SM pool_C24H49N2O6PR [cytosol] <-> SM pool_C24H49N2O6PR [Golgi apparatus] | several | - | - | -
HMR_8243 | phosphocholine_C5H15NO4P [cytosol] <-> phosphocholine_C5H15NO4P [Golgi apparatus] | several | - | - | -
HMR_8252 | galgalgalthcrm heparan sulfate_C55H96NO33R [cytosol] <-> galgalgalthcrm heparan sulfate_C55H96NO33R [Golgi apparatus] | several | - | - | -
HMR_8259 | F1alpha_C22H37N2O15X [Golgi apparatus] <-> F1alpha_C22H37N2O15X [compartment C_l] | several | - | - | -
HMR_8265 | fucacgalfucgalacglcgalgluside heparan sulfate_C65H112N3O36R [cytosol] <-> fucacgalfucgalacglcgalgluside heparan sulfate_C65H112N3O36R [Golgi apparatus] | several | - | - | -
HMR_8269 | fucgalfucgalacglcgalgluside heparan sulfate_C63H109N2O36R [cytosol] <-> fucgalfucgalacglcgalgluside heparan sulfate_C63H109N2O36R [Golgi apparatus] | several | - | - | -
HMR_8272 | glycolipid_C51H89N2O27R [cytosol] <-> glycolipid_C51H89N2O27R [Golgi apparatus] | several | - | - | -
HMR_8282 | galfuc12gal14acglcgalgluside heparan sulfate_C57H99N2O32R [cytosol] <-> galfuc12gal14acglcgalgluside heparan sulfate_C57H99N2O32R [Golgi apparatus] | several | - | - | -
HMR_8289 | type III A glycolipid_C79H135N4O46R [cytosol] <-> type III A glycolipid_C79H135N4O46R [Golgi apparatus] | several | - | - | -
HMR_8296 | type IIIAb_C93H158N5O56R [cytosol] <-> type IIIAb_C93H158N5O56R [Golgi apparatus] | several | - | - | -
HMR_8299 | galfucgalacglcgal14acglcgalgluside heparan sulfate_C71H122N3O42R [cytosol] <-> galfucgalacglcgal14acglcgalgluside heparan sulfate_C71H122N3O42R [Golgi apparatus] | several | - | - | -
HMR_8303 | galgalfucfucgalacglcgalacglcgal14acglcgalgluside heparan sulfate_C97H165N4O61R [cytosol] <-> galgalfucfucgalacglcgalacglcgal14acglcgalgluside heparan sulfate_C97H165N4O61R [Golgi apparatus] | several | - | - | -
HMR_8310 | fucfucfucgalacglc13galacglcgal14acglcgalgluside heparan sulfate_C91H155N4O55R [cytosol] <-> fucfucfucgalacglc13galacglcgal14acglcgalgluside heparan sulfate_C91H155N4O55R [Golgi apparatus] | several | - | - | -
HMR_8312 | fucfuc132galacglcgal14acglcgalgluside heparan sulfate_C71H122N3O41R [cytosol] <-> fucfuc132galacglcgal14acglcgalgluside heparan sulfate_C71H122N3O41R [Golgi apparatus] | several | - | - | -
HMR_8314 | fucfucfucgalacglcgal14acglcgalgluside heparan sulfate_C77H132N3O45R [cytosol] <-> fucfucfucgalacglcgal14acglcgalgluside heparan sulfate_C77H132N3O45R [Golgi apparatus] | several | - | - | -
HMR_8320 | IV3Neu5Ac,III4Fuc-Lc4Cer_C62H106N3O35R [cytosol] <-> IV3Neu5Ac,III4Fuc-Lc4Cer_C62H106N3O35R [Golgi apparatus] | several | - | - | -
HMR_8323 | lacto-N-fucopentaosyl-III-ceramide_C51H89N2O27R [cytosol] <-> lacto-N-fucopentaosyl-III-ceramide_C51H89N2O27R [Golgi apparatus] | several | - | - | -
HMR_8328 | 3,8-LD1_C67H111N4O39R [cytosol] <-> 3,8-LD1_C67H111N4O39R [Golgi apparatus] | several | - | - | -
HMR_8335 | III3Fuc-nLc6Cer_C65H112N3O37R [cytosol] <-> III3Fuc-nLc6Cer_C65H112N3O37R [Golgi apparatus] | several | - | - | -
HMR_8338 | VI3NeuAc-nLc6Cer_C70H118N4O41R [cytosol] <-> VI3NeuAc-nLc6Cer_C70H118N4O41R [Golgi apparatus] | several | - | - | -
HMR_8496 | acetate_C2H4O2 [cytosol] <-> acetate_C2H4O2 [Golgi apparatus] | several | - | SLC16A9 | -
HMR_8524 | choline_C5H14NO [cytosol] <-> choline_C5H14NO [Golgi apparatus] | several | - | - | -
HMR_8527 | PE-LD pool_C7H12NO8PR2 [cytosol] <-> PE-LD pool_C7H12NO8PR2 [Golgi apparatus] | several | - | - | -
HMR_8673 | CO2_CO2 [cytosol] <-> CO2_CO2 [Golgi apparatus] | several | - | - | -
HMR_8793 | PAP_C10H15N5O10P2 [Golgi apparatus] -> PAP_C10H15N5O10P2 [cytosol] | several | - | - | -
HMR_8834 | Pi_H3PO4 [Golgi apparatus] -> Pi_H3PO4 [cytosol] | several | - | - | -
HMR_8856 | UDP-galactose_C15H24N2O17P2 [cytosol] -> UDP-galactose_C15H24N2O17P2 [Golgi apparatus] | several | - | - | -
HMR_8874 | IV3NeuAc,III3Fuc-nLc4Cer_(Gal)2(Glc)1(GlcNAc)1(LFuc)1(Neu5Ac)1(Cer)1 [cytosol] <-> IV3NeuAc,III3Fuc-nLc4Cer_(Gal)2(Glc)1(GlcNAc)1(LFuc)1(Neu5Ac)1(Cer)1 [Golgi apparatus] | several | - | - | -
HMR_8880 | GD1beta_C67H113N4O39R [cytosol] <-> GD1beta_C67H113N4O39R [Golgi apparatus] | several | - | - | -
HMR_8882 | GD1c_C67H113N4O39R [cytosol] <-> GD1c_C67H113N4O39R [Golgi apparatus] | several | - | - | -
HMR_8895 | GP1calpha_C100H164N7O63R [cytosol] <-> GP1calpha_C100H164N7O63R [Golgi apparatus] | several | - | - | -
HMR_8897 | GP1c_C100H164N7O63R [cytosol] <-> GP1c_C100H164N7O63R [Golgi apparatus] | several | - | - | -
HMR_8900 | GQ1balpha_C89H143N6O55R [cytosol] <-> GQ1balpha_C89H143N6O55R [Golgi apparatus] | several | - | - | -
HMR_8902 | GQ1b_C89H147N6O55R [cytosol] <-> GQ1b_C89H147N6O55R [Golgi apparatus] | several | - | - | -
HMR_8904 | GT1a_C78H130N5O47R [cytosol] <-> GT1a_C78H130N5O47R [Golgi apparatus] | several | - | - | -
HMR_8920 | mannose_C6H12O6 [Golgi apparatus] -> mannose_C6H12O6 [cytosol] | several | - | - | -
HMR_9199 | zinc_Zn [cytosol] -> zinc_Zn [Golgi apparatus] | several | - | SLC30A7 | -
HMR_9664 | 1,2-diacylglycerol-LD-TAG pool_C5H6O5R2 [Golgi apparatus] -> 1,2-diacylglycerol-LD-TAG pool_C5H6O5R2 [cytosol] | several | - | - | -
HMR 9665 | AMP_C10H14N5O7P [Golgi apparatus] <-> AMP_C10H14N5O7P [cytosol] | several | - | - | -
HMR_9666 | phosphatidate-LD-PC pool_C5H7O8PR2 [Golgi apparatus] -> phosphatidate-LD-PC pool_C5H7O8PR2 [cytosol] | several | - | - | -
HMR 9667 | n5m2masn_C74H122N7O50X [Golgi apparatus] <-> n5m2masn_C74H122N7O50X [cytosol] | several | - | - | -
HMR_9668 | glcnac-alpha-1,4-core 2_C30H50N3O20X [Golgi apparatus] <-> glcnac-alpha-1,4-core 2_C30H50N3O20X [cytosol] | several | - | - | -
HMR 9669 | core 5_C16H27N2O10X [Golgi apparatus] <-> core 5_C16H27N2O10X [cytosol] | several | - | - | -
HMR 9670 | core 7_C16H27N2O10X [Golgi apparatus] <-> core 7_C16H27N2O10X [cytosol] | several | - | - | -
HMR 9671 | core 8_C14H24NO10X [Golgi apparatus] <-> core 8_C14H24NO10X [cytosol] | several | - | - | -
HMR_0717 | CMP_C9H14N3O8P [cytosol] <-> CMP_C9H14N3O8P [Golgi apparatus] | several | - | - | -
HMR_7693 | CMP_C9H14N3O8P [Golgi apparatus] + CMP-N-acetylneuraminate_C20H31N4O16P [cytosol] <-> CMP_C9H14N3O8P [cytosol] + CMP-N-acetylneuraminate_C20H31N4O16P [Golgi apparatus] | several | - | SLC35A1 | -
HMR 1916 | cholesterol_C27H46O [cytosol] <-> cholesterol_C27H46O [Golgi apparatus] | several | - | (HDLBP) or (NPC1) | -
HMR_8661 | ATP_C10H16N5O13P3 [cytosol] + cholesterol_C27H46O [Golgi apparatus] + H2O_H2O [cytosol] -> ADP_C10H15N5O10P2 [cytosol] + cholesterol_C27H46O [cytosol] + Pi_H3PO4 [cytosol] | several | - | ABCA1 | -
HMR_7331 | GMP_C10H14N5O8P [cytosol] <-> GMP_C10H14N5O8P [Golgi apparatus] | several | - | - | -
HMR_7733 | GDP-L-fucose_C16H25N5O15P2 [cytosol] + GMP_C10H14N5O8P [Golgi apparatus] <-> GDP-L-fucose_C16H25N5O15P2 [Golgi apparatus] + GMP_C10H14N5O8P [cytosol] | several | - | SLC35C1 | -